Model Exported from COBRA Toolbox (emilpaulitz/PCM): MetaCyc:inosine-5'-phosphate biosynthesis II
Organism: an organism or community that the file does not name
8 reactions and 5 genes.

1. PIMCAR carboxy-lyase (PIMCARCL_h), EC 4.1.1.21
   5-Aminoimidazole ribonucleotide + CO2, carbon dioxide => H+, proton + 5-amino-1-(5-phosphonato-D-ribosyl)imidazolium-4-carboxylate  (chloroplast)
   Genes: ATBla_1_2G36850

2. 1-(5-phospho-D-ribosyl)-5-amino-4-imidazolecarboxylate carboxy-lyase (R04209), EC 4.1.1.21
   H+, proton + 5-amino-1-(5-phosphonato-D-ribosyl)imidazolium-4-carboxylate => 5-Aminoimidazole ribonucleotide + CO2, carbon dioxide  (chloroplast)
   Genes: ATBla_1_2G36850

3. 1-(5-phospho-D-ribosyl)-5-amino-4-imidazolecarboxylate carboxy-lyase (reversible) (R04209_REV), EC 4.1.1.21
   5-Aminoimidazole ribonucleotide + CO2, carbon dioxide => H+, proton + 5-amino-1-(5-phosphonato-D-ribosyl)imidazolium-4-carboxylate  (chloroplast)
   Genes: ATBla_1_2G36850

4. SAICAR synthetase (SAICARS_h), EC 6.3.2.6
   Adenosine 5-triphosphate + Aspartate + 5-amino-1-(5-phosphonato-D-ribosyl)imidazolium-4-carboxylate => Adenosine 5-diphosphate + Orthophosphate + 2 H+, proton + (2S)-2-[5-amino-1-(5-O-phosphonato-beta-D-ribosyl)imidazole-4-carboxamido]succinate  (chloroplast)
   Genes: ATBla_1_3G30360

5. 1-(5'-phosphoribosyl)-5-amino-4-(N-succinocarboxamide)-imidazole AMP-lyase (R04559_EXP_1), EC 4.3.2.2
   (2S)-2-[5-amino-1-(5-O-phosphonato-beta-D-ribosyl)imidazole-4-carboxamido]succinate => 5-amino-1-(5-phospho-D-ribosyl)imidazole-4-carboxamide + Fumarate  (chloroplast)
   Genes: ATBla_1_1G41400

6. 1-(5'-phosphoribosyl)-5-amino-4-(N-succinocarboxamide)-imidazole AMP-lyase (R04559_EXP_2), EC 4.3.2.2
   (2S)-2-[5-amino-1-(5-O-phosphonato-beta-D-ribosyl)imidazole-4-carboxamido]succinate => 5-amino-1-(5-phospho-D-ribosyl)imidazole-4-carboxamide + Fumarate  (chloroplast)
   Genes: ATBla_1_4G25630

7. IMP 1,2-hydrolase (decyclizing) (R01127), EC 3.5.4.10
   H2O, water + Inosine 5-Monophosphate => 5-Formamidoimidazole-4-carboxamide ribotide  (chloroplast)
   Genes: ATBla_1_2G34300

8. IMP 1,2-hydrolase (decyclizing) (reversible) (R01127_REV), EC 3.5.4.10
   5-Formamidoimidazole-4-carboxamide ribotide => H2O, water + Inosine 5-Monophosphate  (chloroplast)
   Genes: ATBla_1_2G34300